Valine, leucine, and isoleucine metabolism in Escherichia coli DEC13C
Subsystem of AGORA2 Escherichia coli DEC13C, a genome-scale metabolic model of Escherichia coli DEC13C, version 2.01. It holds 33 reactions and 38 genes.

1. acyl-CoA dehydrogenase (Isobutiryl-CoA), EC 1.3.8.1
   2 isobutyryl-CoA(4-) + O2 -> 2 2-Methylprop-2-enoyl-CoA + 2 H2O  (cytosol)
   Genes: BC76_RS22650

2. L-2-aminohexanedioate:L-cysteine:L-valine ligase (AMP-forming, valine-inverting)
   L-2-aminoadipate(1-) + 3 ATP + L-cysteine + H2O + L-valine <-> 3 AMP + delta(L-2-Aminoadipyl)-L-cysteinyl-D-valine + 3 H+ + 3 Diphosphate  (cytosol)
   Genes: WP_000593284.1

3. (2S)-alpha-Leucine 2,3-aminomutase
   L-leucine <-> (3R)-beta-Leucine  (cytosol)
   Genes: BC76_RS11285

4. dihydroxy-acid dehydratase (2,3-dihydroxy-3-methylbutanoate), EC 4.2.1.9
   (R)-2,3-Dihydroxy-3-methylbutanoate -> 3-methyl-2-oxobutanoate + H2O  (cytosol)
   Genes: 868198.3.4538.peg

5. 3-methyl-2-oxobutanoate synthase, EC 2.3.3.13, 4.1.3.12
   3-Carboxy-3-hydroxy-4-methylpentanoate + CoA + H+ <-> 3-methyl-2-oxobutanoate + Acetyl-CoA + H2O  (cytosol)
   Genes: 868198.3.224.peg

6. Valine Transaminase, EC 2.6.1.42, 2.6.1.6
   2-Oxoglutarate + L-valine <-> 3-methyl-2-oxobutanoate + L-glutamate  (cytosol)
   Genes: 868198.3.4537_18.peg

7. Valine-pyruvate aminotransferase, reversible, EC 2.6.1.66
   Pyruvate + L-valine <-> 3-methyl-2-oxobutanoate + L-alanine  (cytosol)
   Genes: 868198.3.4328.peg

8. Isoleucine Transaminase, EC 2.6.1.42
   2-Oxoglutarate + L-isoleucine <-> 3-methyl-2-oxopentanoate + L-glutamate  (cytosol)
   Genes: 868198.3.4537_18.peg

9. 2-oxoisovalerate dehydrogenase (acylating; 3-methyl-2-oxopentanoate), EC 1.2.1.25
   3-methyl-2-oxopentanoate + CoA + NAD+ -> 2-methylbutanoyl-CoA(4-) + CO2 + NADH  (cytosol)

10. (S)-2-methylbutanoyl-CoA:oxygen 2,3-oxidoreductase, EC 1.3.8.1
   2 2-methylbutanoyl-CoA(4-) + O2 -> 2 2-methylcrotonoyl-CoA(4-) + 2 H2O  (cytosol)
   Genes: BC76_RS22650

11. Leucine Transaminase, EC 2.6.1.42, 2.6.1.6, 2.6.1.67
   2-Oxoglutarate + L-leucine <-> 4-methyl-2-oxopentanoate + L-glutamate  (cytosol)
   Genes: 868198.3.4537_18.peg

12. 2-oxoisovalerate dehydrogenase (acylating; 4-methyl-2-oxopentaoate), EC 1.2.1.25
   4-methyl-2-oxopentanoate + CoA + NAD+ <-> CO2 + Isovaleryl-CoA + NADH  (cytosol)

13. 3 hydroxyisobutyrate dehydrogenase, EC 1.1.1.31
   3-hydroxy-2-methylpropanoate + NAD+ -> 2-methyl-3-oxopropanoate + H+ + NADH  (cytosol)
   Genes: BC76_RS10930 or BC76_RS03230

14. (2R,3S)-3-methylmalate:NAD+ oxidoreductase
   D-erythro-3-Methylmalate + NAD+ -> 2-Oxobutanoate + CO2 + NADH  (cytosol)
   Genes: 868198.3.223.peg

15. (S)-2-Aceto-2-hydroxybutanoate pyruvate-lyase (carboxylating), EC 2.2.1.6
   2-Oxobutanoate + Hydroxy ethyl Thiamin diphosphate <-> (S)-2-Aceto-2-hydroxybutanoate + Thiamine diphosphate  (cytosol)
   Genes: 868198.3.229_6.peg or 868198.3.230_7.peg or 868198.3.4438_7.peg or 868198.3.4439_6.peg or 868198.3.4535_6.peg or 868198.3.4536_7.peg

16. (S)-2-Aceto-2-hydroxybutanoate isomerase, EC 1.1.1.86, 5.4.99.3
   (S)-2-Aceto-2-hydroxybutanoate <-> (R)-3-Hydroxy-3-methyl-2-oxopentanoate  (cytosol)
   Genes: (BC76_RS03580 or WP_000024951.1) or (WP_000024951.1 or BC76_RS03580)

17. (R)-2,3-Dihydroxy-3-methylpentanoate:NADP+ oxidoreductase, EC 1.1.1.86
   (R)-2,3-Dihydroxy-3-methylpentanoate + NADP+ <-> (R)-3-Hydroxy-3-methyl-2-oxopentanoate + H+ + NADPH  (cytosol)
   Genes: (BC76_RS03580 or WP_000024951.1) or (WP_000024951.1 or BC76_RS03580)

18. ketol-acid reductoisomerase (2-Acetolactate), EC 1.1.1.86
   (S)-2-Aceto-2-hydroxybutanoate + H+ + NADPH <-> (R)-2,3-Dihydroxy-3-methylpentanoate + NADP+  (cytosol)
   Genes: 868198.3.4541.peg

19. Dihydroxy-acid dehydratase (2,3-dihydroxy-3-methylpentanoate), EC 4.2.1.9
   (R)-2,3-Dihydroxy-3-methylpentanoate -> 3-methyl-2-oxopentanoate + H2O  (cytosol)
   Genes: 868198.3.4538.peg

20. pyruvatethiamin diphosphate acetaldehydetransferase, EC 2.2.1.6
   H+ + Pyruvate + Thiamine diphosphate -> CO2 + Hydroxy ethyl Thiamin diphosphate  (cytosol)
   Genes: ((BC76_RS23475 or BC76_RS04070 or BC76_RS03610) and (BC76_RS03605 or BC76_RS23470 or BC76_RS04075 or WP_001252744.1)) or (BC76_RS23310 or WP_000003820.1) or WP_000168480.1

21. 2-Acetolactate pyruvate-lyase (carboxylating), EC 2.2.1.6
   (S)-2-Acetolactate + Thiamine diphosphate <-> Hydroxy ethyl Thiamin diphosphate + Pyruvate  (cytosol)
   Genes: 868198.3.229_6.peg or 868198.3.230_7.peg or 868198.3.4438_7.peg or 868198.3.4439_6.peg or 868198.3.4535_6.peg or 868198.3.4536_7.peg

22. acetolactate synthase, EC 2.2.1.6
   H+ + 2 Pyruvate -> (S)-2-Acetolactate + CO2  (cytosol)
   Genes: WP_000168480.1

23. (S)-2-Acetolactate isomerase, EC 5.4.99.3, 1.1.1.86
   (S)-2-Acetolactate <-> 2-Oxo-3-hydroxyisovalerate  (cytosol)
   Genes: 868198.3.4541.peg

24. ketol-acid reductoisomerase (2,3-dihydroxy-3-methylbutanoate), EC 1.1.1.86
   (R)-2,3-Dihydroxy-3-methylbutanoate + NADP+ <-> 2-Oxo-3-hydroxyisovalerate + H+ + NADPH  (cytosol)
   Genes: 868198.3.4541.peg

25. ketol-acid reductoisomerase (2,3-dihydroxy-3-methylbutanoate), EC 1.1.1.86
   (R)-2,3-Dihydroxy-3-methylbutanoate + NADP+ <-> (S)-2-Acetolactate + H+ + NADPH  (cytosol)
   Genes: 868198.3.4541.peg

26. Lipoamide synthase, EC 1.2.4.1
   S-Acetyldihydrolipoamide + Thiamine diphosphate -> Hydroxy ethyl Thiamin diphosphate + lipoamide  (cytosol)
   Genes: BC76_RS23310 or WP_000003820.1

27. 3-isopropylmalate dehydrogenase (EC 1.1.1.85)
   3-Carboxy-2-hydroxy-4-methylpentanoate + NAD+ <-> 3-Carboxy-4-methyl-2-oxopentanoate + H+ + NADH  (cytosol)
   Genes: 868198.3.223.peg

28. 2-Oxo-4-methyl-3-carboxypentanoate decarboxylation, EC 1.1.1.85
   3-Carboxy-4-methyl-2-oxopentanoate + H+ -> 4-methyl-2-oxopentanoate + CO2  (cytosol)

29. 3-isopropylmalate dehydratase, EC 4.2.1.33
   3-Carboxy-2-hydroxy-4-methylpentanoate <-> 2-Isopropylmaleate + H2O  (cytosol)
   Genes: 868198.3.221_16.peg or 868198.3.222_15.peg

30. 2-isopropylmalate hydratase, EC 4.2.1.33
   2-Isopropylmaleate + H2O <-> 3-Carboxy-3-hydroxy-4-methylpentanoate  (cytosol)
   Genes: 868198.3.221_16.peg or 868198.3.222_15.peg

31. 2-Methylacetyl-CoA thiolase, EC 2.3.1.16
   2-methylacetoacetyl-CoA(4-) + CoA -> Acetyl-CoA + Propanoyl-CoA  (cytosol)
   Genes: BC76_RS11730 or BC76_RS03235 or WP_000438742.1 or BC76_RS10925 or WP_000531936.1

32. Methylmalonyl Coenzyme A Decarboxylase, EC 4.1.1.9
   H+ + (S)-methylmalonyl-CoA(5-) -> CO2 + Propanoyl-CoA  (cytosol)
   Genes: WP_000122063.1 or BC76_RS08250

33. (2R,3S)-2-methylmalyl-CoA hydro-lyase (2-methylfumaryl-CoA-forming)
   L-erythro-3-Methylmalyl-CoA <-> H2O + H+ + Mesaconyl-CoA  (cytosol)
   Genes: BC76_RS03230 or BC76_RS10930